# Glutathione metabolism - Weissella tructae W-1
KEGG pathway wtr00480
Organism: Weissella tructae W-1 (Prokaryotes > Bacteria > Bacilli > Weissella)
Genes are placed on KEGG's reference pathway by orthology. The organism may not use every step.
Only part of this genome's gene assignments is listed here.
Class: Metabolism > Metabolism of other amino acids

Reactions
NADPH + Glutathione disulfide => NADP+ + Glutathione. 2 Glutathione + NADP+ <=> Glutathione disulfide + NADPH + H+ (R00115, EC 1.8.1.7). Catalysed by glutathione reductase (NADPH): KHQ32_03765.
NADP+ => NADPH. 6-Phospho-D-gluconate + NADP+ <=> D-Ribulose 5-phosphate + CO2 + NADPH + H+ (R01528, EC 1.1.1.44). Catalysed by 6-phosphogluconate dehydrogenase: gnd (KHQ32_00110), gndA (KHQ32_00145).
NADP+ => NADPH. beta-D-Glucose 6-phosphate + NADP+ <=> D-Glucono-1,5-lactone 6-phosphate + NADPH + H+ (R02736, EC 1.1.1.363, 1.1.1.49). Catalysed by glucose-6-phosphate 1-dehydrogenase: KHQ32_00295.
